blankName (saracardoso/Metabolic_Models): Transport reactions (part 20 of 22)
Organism: Homo sapiens
4034 reactions and 586 genes.

3611. Thiamine Transport in via Proton Antiport (MAR11433)
   H+ [cytosol] + thiamin [extracellular] => H+ [extracellular] + thiamin [cytosol]
   Genes: SLC19A2 or SLC19A3 Closed in the default model.

3612. MAR06110
   bilirubin [extracellular] + HCO3- [cytosol] + S-glutathionyl-ethacrynic acid [cytosol] => bilirubin [cytosol] + HCO3- [extracellular] + S-glutathionyl-ethacrynic acid [extracellular]
   Genes: SLCO1A2 and SLCO1B3
   Evidence: PMID 14579113, 11076396 Closed in the default model.

3613. MAR06186
   HCO3- [cytosol] + prostaglandin D2 [extracellular] + S-glutathionyl-ethacrynic acid [cytosol] => HCO3- [extracellular] + prostaglandin D2 [cytosol] + S-glutathionyl-ethacrynic acid [extracellular]
   Genes: SLCO1B1
   Evidence: PMID 14579113, 11076396 Closed in the default model.

3614. MAR06200
   HCO3- [cytosol] + prostaglandin F2alpha [extracellular] + S-glutathionyl-2-4-dinitrobenzene [cytosol] => HCO3- [extracellular] + prostaglandin F2alpha [cytosol] + S-glutathionyl-2-4-dinitrobenzene [extracellular]
   Genes: SLCO1B1
   Evidence: PMID 14579113, 11076396 Closed in the default model.

3615. MAR06201
   HCO3- [cytosol] + prostaglandin F2alpha [extracellular] + S-glutathionyl-ethacrynic acid [cytosol] => HCO3- [extracellular] + prostaglandin F2alpha [cytosol] + S-glutathionyl-ethacrynic acid [extracellular]
   Genes: SLCO1B1
   Evidence: PMID 14579113, 11076396 Closed in the default model.

3616. MAR06354
   deoxyinosine [extracellular] + Na+ [extracellular] => deoxyinosine [cytosol] + Na+ [cytosol]
   Genes: SLC28A2 or SLC28A3
   Evidence: PMID 12856181, 10772724 Closed in the default model.

3617. MAR06369
   deoxyinosine [cytosol] => deoxyinosine [extracellular]
   Genes: SLC29A1 or SLC29A2
   Evidence: PMID 12838422, 12006583, 14747464, 16595656, 17187757, 17279066, 7479738 Closed in the default model.

3618. MAR06365
   deoxyinosine [extracellular] + 2 Na+ [extracellular] => deoxyinosine [cytosol] + 2 Na+ [cytosol]
   Genes: SLC28A3
   Evidence: PMID 12856181 Closed in the default model.

3619. MAR06991
   nitrite [cytosol] <=> nitrite [extracellular]

3620. Nitrite Dioxide Transport, Assumed Diffusion (MAR12088)
   H+ [extracellular] + nitrite [extracellular] => H+ [cytosol] + nitrite [cytosol] Closed in the default model.

3621. MAR07629, EC 3.6.3.8
   ATP [cytosol] + 2 Ca2+ [cytosol] + H2O [cytosol] => ADP [cytosol] + 2 Ca2+ [extracellular] + H+ [cytosol] + Pi [cytosol]
   Genes: ATP2C1 or ATP2B4 or ATP2C2 or ATP2B3 or ATP2B1 or ATP2A3 or ATP2B2 or ATP2A2 or ATP2A1 Closed in the default model.

3622. Na+/Ca2+-NH4+ Antiport (MAR01529)
   Ca2+ [extracellular] + 4 Na+ [cytosol] + NH4+ [extracellular] <=> Ca2+ [cytosol] + 4 Na+ [extracellular] + NH4+ [cytosol]
   Genes: SLC24A1 or SLC24A2
   Evidence: PMID 10484410, 10662833, 11294880, 12379639, 14770312, 9478004

3623. MAR07630
   Ca2+ [cytosol] + 3 Na+ [extracellular] => Ca2+ [extracellular] + 3 Na+ [cytosol]
   Genes: SLC8A3 or SLC8A2 or SLC8A1 Closed in the default model.

3624. Calcium (Ca+2) Transport via Diffusion (Extracellular to Cytosol) (MAR11311)
   Ca2+ [extracellular] <=> Ca2+ [cytosol]
   Evidence: PMID 21749716

3625. MAR07631
   Ca2+ [cytosol] + K+ [cytosol] + 4 Na+ [extracellular] => Ca2+ [extracellular] + K+ [extracellular] + 4 Na+ [cytosol]
   Genes: SLC24A1 or SLC24A4 or SLC24A2 or SLC24A3 or SLC24A5 Closed in the default model.

3626. MAR07632
   Ca2+ [cytosol] + 4 Na+ [extracellular] + NH3 [cytosol] => Ca2+ [extracellular] + 4 Na+ [cytosol] + NH3 [extracellular]
   Genes: SLC24A1 or SLC24A2 Closed in the default model.

3627. Ca ATPase (MAR00119), EC 3.6.3.6
   ATP [cytosol] + Ca2+ [cytosol] + H2O [cytosol] => ADP [cytosol] + Ca2+ [extracellular] + H+ [extracellular] + Pi [cytosol]
   Genes: ATP2B4 or ATP2B3 or ATP2B1 or ATP2B2
   Evidence: PMID 7876199, 8396145

3628. Transport of Homocarnosine (MAR10371)
   Ca2+ [cytosol] + H+ [extracellular] + homocarnosine [cytosol] => Ca2+ [extracellular] + H+ [cytosol] + homocarnosine [extracellular]
   Evidence: PMID 24514908 Closed in the default model.

3629. MAR07639
   D-aspartate [extracellular] + H+ [extracellular] + K+ [cytosol] + 3 Na+ [extracellular] => D-aspartate [cytosol] + H+ [cytosol] + K+ [extracellular] + 3 Na+ [cytosol]
   Genes: SLC1A3 or SLC1A6 or SLC1A1 or SLC1A2 or SLC1A7 Closed in the default model.

3630. MAR07640
   D-aspartate [cytosol] <=> D-aspartate [peroxisome]

3631. D-Aspartate Transport, Extracellular (MAR07809)
   D-aspartate [cytosol] <=> D-aspartate [extracellular]

3632. MAR07650
   ATP [cytosol] + estradiol-17beta 3-glucuronide [cytosol] + H2O [cytosol] => ADP [cytosol] + estradiol-17beta 3-glucuronide [extracellular] + H+ [cytosol] + Pi [cytosol]
   Genes: ABCC4

3633. MAR07651
   estradiol-17beta 3-glucuronide [extracellular] + HCO3- [cytosol] => estradiol-17beta 3-glucuronide [cytosol] + HCO3- [extracellular]
   Genes: SLCO1A2 or SLCO4A1 or SLCO1B3 or SLCO1B1 or SLCO1C1 Closed in the default model.

3634. MAR07649
   estradiol-17beta 3-glucuronide [cytosol] <=> estradiol-17beta 3-glucuronide [endoplasmic reticulum]
   Genes: SLCO1A2 or SLCO4A1 or SLCO1B3 or SLCO1B1 or SLCO1C1

3635. 17Beta-Estradiol 3-Glucosiduronic Acid Transport by ABCa8 (MAR09879)
   ATP [cytosol] + estradiol-17beta 3-glucuronide [extracellular] + H2O [cytosol] => ADP [cytosol] + estradiol-17beta 3-glucuronide [cytosol] + H+ [cytosol] + Pi [cytosol]
   Genes: ABCA8 Closed in the default model.

3636. MAR07666
   biotin [extracellular] + H+ [extracellular] => biotin [cytosol] + H+ [cytosol]
   Genes: SLC16A1 Closed in the default model.

3637. MAR07665
   biotin [cytosol] => biotin [nucleus] Closed in the default model.

3638. Release of Biotin Across the Basolatral Membrane (MAR06870)
   biotin [cytosol] => biotin [extracellular]
   Evidence: PMID 1953660, 21749321 Closed in the default model.

3639. MAR07667
   ATP [cytosol] + biotin [extracellular] + H2O [cytosol] + 2 Na+ [extracellular] => ADP [cytosol] + biotin [cytosol] + H+ [cytosol] + 2 Na+ [cytosol] + Pi [cytosol]
   Genes: SLC5A6 Closed in the default model.

3640. MAR09609
   biotin [extracellular] + 2 Na+ [extracellular] => biotin [cytosol] + 2 Na+ [cytosol]
   Genes: SLC5A6 Closed in the default model.

3641. Biotin Transport via Sodium Symport (MAR00094)
   ATP [cytosol] + biotin [extracellular] + H2O [cytosol] + Na+ [extracellular] => ADP [cytosol] + biotin [cytosol] + H+ [cytosol] + Na+ [cytosol] + Pi [cytosol]
   Genes: SLC5A6
   Evidence: PMID 10329687, 10334869, 12646417, 15561972, 9516450 Closed in the default model.

3642. Biotin Uptake (Antiport) (MAR00095)
   biotin [extracellular] + H+ [cytosol] => biotin [cytosol] + H+ [extracellular]
   Genes: SLC19A3
   Evidence: PMID 14770311, 15623830

3643. MAR08015
   vitamin D3 [cytosol] => vitamin D3 [extracellular]

3644. MAR08076
   2 HCO3- [cytosol] + Na+ [cytosol] => 2 HCO3- [extracellular] + Na+ [extracellular]
   Genes: SLC4A7 or SLC4A4 or SLC4A9 or SLC4A5 Closed in the default model.

3645. MAR08077
   3 HCO3- [cytosol] + Na+ [cytosol] => 3 HCO3- [extracellular] + Na+ [extracellular]
   Genes: SLC4A7 or SLC4A4 or SLC4A9 or SLC4A5 Closed in the default model.

3646. MAR08364
   acetone [extracellular] + H+ [extracellular] => acetone [cytosol] + H+ [cytosol]
   Genes: SLC16A7 or SLC16A3 or SLC16A1 Closed in the default model.

3647. MAR08365
   acetone [cytosol] + H+ [inner mitochondria] => acetone [mitochondria] + H+ [mitochondria]
   Genes: SLC16A1 Closed in the default model.

3648. Free Diffusion (MAR02222)
   acetone [mitochondria] => acetone [extracellular]
   Evidence: PMID 4358819

3649. MAR08635
   bilirubin [extracellular] + HCO3- [cytosol] => bilirubin [cytosol] + HCO3- [extracellular]
   Genes: SLCO1B1 Closed in the default model.

3650. MAR08922
   2 ATP [cytosol] + 2 H2O [cytosol] + 3 L-metanephrine [cytosol] => 2 ADP [cytosol] + 2 H+ [cytosol] + 3 L-metanephrine [extracellular] + 2 Pi [cytosol]

3651. Transport of Metanephrine (MAR10480)
   L-metanephrine [extracellular] => L-metanephrine [cytosol]
   Evidence: PMID 24870542 Closed in the default model.

3652. Metanephrine Secretion via Secretory Vesicle (ATP Driven) (MAR01518), EC 1.1.1.37
   ATP [cytosol] + H2O [cytosol] + L-metanephrine [cytosol] => ADP [cytosol] + H+ [cytosol] + L-metanephrine [extracellular] + Pi [cytosol] Closed in the default model.

3653. MAR08923
   ATP [cytosol] + H2O [cytosol] + phylloquinone [extracellular] => ADP [cytosol] + H+ [cytosol] + phylloquinone [cytosol] + Pi [cytosol] Closed in the default model.

3654. Transport of Vitamin K into Lymph (MAR07659)
   phylloquinone [cytosol] => phylloquinone [extracellular]
   Evidence: PMID 18841274 Closed in the default model.

3655. MAR08929
   D-proline [extracellular] + H+ [extracellular] => D-proline [cytosol] + H+ [cytosol]
   Genes: SLC36A1 Closed in the default model.

3656. D-Proline Transport, Extracellular (MAR08988)
   D-proline [cytosol] => D-proline [extracellular] Closed in the default model.

3657. MAR08932
   HCO3- [cytosol] + prostaglandin D2 [extracellular] => HCO3- [extracellular] + prostaglandin D2 [cytosol]
   Genes: SLCO2A1 Closed in the default model.

3658. MAR09178
   etiocholanolone [cytosol] <=> etiocholanolone [extracellular]

3659. MAR09180
   D-ornithine [cytosol] => D-ornithine [extracellular] Closed in the default model.

3660. Transport of Ornithine, Extracellular Space (MAR11844)
   D-ornithine [cytosol] + H+ [extracellular] <=> D-ornithine [extracellular] + H+ [cytosol]
   Evidence: PMID 12807890

3661. MAR09195
   creatinine [cytosol] <=> creatinine [extracellular]
   Genes: SLC22A2

3662. MAR09619
   creatinine [extracellular] + H+ [extracellular] => creatinine [cytosol] + H+ [cytosol]
   Genes: SLC47A1 or SLC47A2 Closed in the default model.

3663. MAR09649
   coproporphyrin I [cytosol] <=> coproporphyrin I [extracellular]

3664. Transport by OATP1B Carriers into Extracellular Space (MAR11797)
   coproporphyrin I [extracellular] + HCO3- [cytosol] => coproporphyrin I [cytosol] + HCO3- [extracellular]
   Genes: SLCO1B3 or SLCO1B1
   Evidence: PMID 26383540 Closed in the default model.

3665. Transport by Atb Binding Cassette Transporter ABCc2 into Extracellular Space (MAR11776), EC 3.6.3.44
   ATP [cytosol] + coproporphyrin I [cytosol] + H2O [cytosol] => ADP [cytosol] + coproporphyrin I [extracellular] + H+ [cytosol] + Pi [cytosol]
   Genes: ABCC2
   Evidence: PMID 19656454 Closed in the default model.

3666. MAR09650
   coproporphyrin III [cytosol] <=> coproporphyrin III [extracellular]

3667. Transport by OATP1B Carriers into Extracellular Space (MAR11798), EC 3.6.3.44
   coproporphyrin III [extracellular] + HCO3- [cytosol] => coproporphyrin III [cytosol] + HCO3- [extracellular]
   Genes: SLCO1B3 or SLCO1B1 or SLCO2B1
   Evidence: PMID 26383540 Closed in the default model.

3668. Transport by Atb Binding Cassette Transporter ABCc2 into Extracellular Space (MAR11799)
   ATP [cytosol] + coproporphyrin III [cytosol] + H2O [cytosol] => ADP [cytosol] + coproporphyrin III [extracellular] + H+ [cytosol] + Pi [cytosol]
   Genes: ABCC2 or ABCB6
   Evidence: PMID 19656454, 25573285 Closed in the default model.

3669. MAR02116
   vitamin D3 [cytosol] + H+ [inner mitochondria] => H+ [mitochondria] + vitamin D3 [mitochondria]
   Genes: FOSL1 Closed in the default model.

3670. Vitamin D3 Transport from Mitochondria (MAR01822)
   vitamin D3 [mitochondria] => vitamin D3 [cytosol] Closed in the default model.

3671. Vitamin D3 Transport in Mitochondria (MAR01823)
   vitamin D3 [cytosol] => vitamin D3 [mitochondria]

3672. MAR02127
   calcitriol [cytosol] => calcitriol [mitochondria] Closed in the default model.

3673. MAR02141, EC 1.14.13.126
   calcitriol + H+ + NADPH + O2 => calcitetrol + H2O + NADP+  (mitochondria)
   Genes: CYP24A1 Closed in the default model.

3674. MAR04743
   5-aminolevulinate [cytosol] <=> 5-aminolevulinate [mitochondria]

3675. MAR06332
   ATP [mitochondria] + dADP [cytosol] => ATP [cytosol] + dADP [mitochondria]
   Genes: SLC25A19
   Evidence: PMID 14598172

3676. MAR07804
   dADP [mitochondria] + dCDP [cytosol] => dADP [cytosol] + dCDP [mitochondria]
   Genes: SLC25A19 Closed in the default model.

3677. MAR06335
   ADP [mitochondria] + dADP [cytosol] => ADP [cytosol] + dADP [mitochondria]
   Genes: SLC25A19
   Evidence: PMID 14598172 Closed in the default model.

3678. MAR07806
   dADP [mitochondria] + dGDP [cytosol] => dADP [cytosol] + dGDP [mitochondria]
   Genes: SLC25A19 Closed in the default model.

3679. MAR07812
   dADP [cytosol] + dUDP [mitochondria] => dADP [mitochondria] + dUDP [cytosol]
   Genes: SLC25A19 Closed in the default model.

3680. MAR07831
   dADP [mitochondria] + dUTP [cytosol] => dADP [cytosol] + dUTP [mitochondria]
   Genes: SLC25A19 Closed in the default model.

3681. MAR07820
   dADP [cytosol] + dTDP [mitochondria] => dADP [mitochondria] + dTDP [cytosol]
   Genes: SLC25A19 Closed in the default model.

3682. MAR07838
   dADP [mitochondria] + dTTP [cytosol] => dADP [cytosol] + dTTP [mitochondria]
   Genes: SLC25A19 Closed in the default model.

3683. MAR07844
   dADP [mitochondria] + dCTP [cytosol] => dADP [cytosol] + dCTP [mitochondria]
   Genes: SLC25A19 Closed in the default model.

3684. MAR07847
   dADP [mitochondria] + dGTP [cytosol] => dADP [cytosol] + dGTP [mitochondria]
   Genes: SLC25A19 Closed in the default model.

3685. MAR07854
   dADP [mitochondria] + dATP [cytosol] => dADP [cytosol] + dATP [mitochondria]
   Genes: SLC25A19 Closed in the default model.

3686. MAR07808
   dTDP [cytosol] + dUDP [mitochondria] => dTDP [mitochondria] + dUDP [cytosol]
   Genes: SLC25A19 Closed in the default model.

3687. MAR07818
   dGDP [cytosol] + dTDP [mitochondria] => dGDP [mitochondria] + dTDP [cytosol]
   Genes: SLC25A19 Closed in the default model.

3688. MAR07829
   dGDP [mitochondria] + dUTP [cytosol] => dGDP [cytosol] + dUTP [mitochondria]
   Genes: SLC25A19 Closed in the default model.

3689. MAR06333
   ATP [mitochondria] + dGDP [cytosol] => ATP [cytosol] + dGDP [mitochondria]
   Genes: SLC25A19
   Evidence: PMID 14598172 Closed in the default model.

3690. MAR07837
   dGDP [mitochondria] + dTTP [cytosol] => dGDP [cytosol] + dTTP [mitochondria]
   Genes: SLC25A19 Closed in the default model.

3691. MAR06336
   ADP [mitochondria] + dGDP [cytosol] => ADP [cytosol] + dGDP [mitochondria]
   Genes: SLC25A19
   Evidence: PMID 14598172 Closed in the default model.

3692. MAR07843
   dCTP [cytosol] + dGDP [mitochondria] => dCTP [mitochondria] + dGDP [cytosol]
   Genes: SLC25A19 Closed in the default model.

3693. MAR07810
   dGDP [cytosol] + dUDP [mitochondria] => dGDP [mitochondria] + dUDP [cytosol]
   Genes: SLC25A19 Closed in the default model.

3694. MAR07851
   dGDP [mitochondria] + dGTP [cytosol] => dGDP [cytosol] + dGTP [mitochondria]
   Genes: SLC25A19 Closed in the default model.

3695. MAR07824
   dCDP [mitochondria] + dGDP [cytosol] => dCDP [cytosol] + dGDP [mitochondria]
   Genes: SLC25A19 Closed in the default model.

3696. MAR07814
   dCDP [cytosol] + dUDP [mitochondria] => dCDP [mitochondria] + dUDP [cytosol]
   Genes: SLC25A19 Closed in the default model.

3697. MAR07830
   dATP [cytosol] + dCDP [mitochondria] => dATP [mitochondria] + dCDP [cytosol]
   Genes: SLC25A19 Closed in the default model.

3698. MAR07822
   dCDP [cytosol] + dTDP [mitochondria] => dCDP [mitochondria] + dTDP [cytosol]
   Genes: SLC25A19 Closed in the default model.

3699. MAR07832
   dCDP [mitochondria] + dUTP [cytosol] => dCDP [cytosol] + dUTP [mitochondria]
   Genes: SLC25A19 Closed in the default model.

3700. MAR07825
   ADP [mitochondria] + dCDP [cytosol] => ADP [cytosol] + dCDP [mitochondria]
   Genes: SLC25A19 Closed in the default model.

3701. MAR07840
   dCDP [mitochondria] + dTTP [cytosol] => dCDP [cytosol] + dTTP [mitochondria]
   Genes: SLC25A19 Closed in the default model.

3702. MAR07826
   ATP [mitochondria] + dCDP [cytosol] => ATP [cytosol] + dCDP [mitochondria]
   Genes: SLC25A19 Closed in the default model.

3703. MAR07841
   dCDP [mitochondria] + dCTP [cytosol] => dCDP [cytosol] + dCTP [mitochondria]
   Genes: SLC25A19 Closed in the default model.

3704. MAR07852
   dCDP [mitochondria] + dGTP [cytosol] => dCDP [cytosol] + dGTP [mitochondria]
   Genes: SLC25A19 Closed in the default model.

3705. MAR07815
   ATP [mitochondria] + dTDP [cytosol] => ATP [cytosol] + dTDP [mitochondria]
   Genes: SLC25A19 Closed in the default model.

3706. MAR07827
   dTDP [mitochondria] + dUTP [cytosol] => dTDP [cytosol] + dUTP [mitochondria]
   Genes: SLC25A19 Closed in the default model.

3707. MAR07816
   ADP [mitochondria] + dTDP [cytosol] => ADP [cytosol] + dTDP [mitochondria]
   Genes: SLC25A19 Closed in the default model.

3708. MAR07836
   dTDP [mitochondria] + dTTP [cytosol] => dTDP [cytosol] + dTTP [mitochondria]
   Genes: SLC25A19 Closed in the default model.

3709. MAR07856
   dTDP [cytosol] => dTDP [nucleus] Closed in the default model.

3710. MAR07848
   dATP [cytosol] + dTDP [mitochondria] => dATP [mitochondria] + dTDP [cytosol]
   Genes: SLC25A19 Closed in the default model.

3711. MAR07850
   dGTP [cytosol] + dTDP [mitochondria] => dGTP [mitochondria] + dTDP [cytosol]
   Genes: SLC25A19 Closed in the default model.

3712. MAR06334
   ATP [mitochondria] + dUDP [cytosol] => ATP [cytosol] + dUDP [mitochondria]
   Genes: SLC25A19
   Evidence: PMID 14598172 Closed in the default model.

3713. MAR07828
   dUDP [mitochondria] + dUTP [cytosol] => dUDP [cytosol] + dUTP [mitochondria]
   Genes: SLC25A19 Closed in the default model.

3714. MAR06337
   ADP [mitochondria] + dUDP [cytosol] => ADP [cytosol] + dUDP [mitochondria]
   Genes: SLC25A19
   Evidence: PMID 14598172 Closed in the default model.

3715. MAR07835
   dTTP [cytosol] + dUDP [mitochondria] => dTTP [mitochondria] + dUDP [cytosol]
   Genes: SLC25A19 Closed in the default model.

3716. MAR07858
   dUDP [cytosol] => dUDP [nucleus] Closed in the default model.

3717. MAR07839
   dATP [cytosol] + dUDP [mitochondria] => dATP [mitochondria] + dUDP [cytosol]
   Genes: SLC25A19 Closed in the default model.

3718. MAR07842
   dCTP [cytosol] + dUDP [mitochondria] => dCTP [mitochondria] + dUDP [cytosol]
   Genes: SLC25A19 Closed in the default model.

3719. MAR07849
   dGTP [cytosol] + dUDP [mitochondria] => dGTP [mitochondria] + dUDP [cytosol]
   Genes: SLC25A19 Closed in the default model.

3720. MAR07853
   dATP [cytosol] + dGDP [mitochondria] => dATP [mitochondria] + dGDP [cytosol]
   Genes: SLC25A19 Closed in the default model.

3721. MAR09179
   D-ornithine [cytosol] <=> D-ornithine [peroxisome]

3722. Transport of Ornithine, Peroxisomal (MAR11843)
   D-ornithine [peroxisome] + H+ [cytosol] => D-ornithine [cytosol] + H+ [peroxisome]
   Evidence: PMID 12807890 Closed in the default model.

3723. MAR05424
   N-acetylneuraminate [cytosol] <=> N-acetylneuraminate [nucleus]

3724. MAR08828
   PI pool [cytosol] => PI pool [nucleus] Closed in the default model.

3725. MAR08894
   GMP [cytosol] => GMP [nucleus] Closed in the default model.

3726. MAR07196
   H+ [cytosol] + N-acetylneuraminate [cytosol] <=> H+ [lysosome] + N-acetylneuraminate [lysosome]
   Genes: SLC17A5

3727. MAR07727
   GMP [cytosol] => GMP [lysosome] Closed in the default model.

3728. MAR07331
   GMP [cytosol] => GMP [Golgi apparatus] Closed in the default model.

3729. MAR07733
   GDP-L-fucose [cytosol] + GMP [Golgi apparatus] => GDP-L-fucose [Golgi apparatus] + GMP [cytosol]
   Genes: SLC35C1 Closed in the default model.

3730. MAR01672
   7alpha-hydroxycholest-4-en-3-one [cytosol] => 7alpha-hydroxycholest-4-en-3-one [endoplasmic reticulum]
   Evidence: PMID 12543708 Closed in the default model.

3731. Active Transport (MAR02297)
   7alpha-hydroxycholest-4-en-3-one [endoplasmic reticulum] + ATP [endoplasmic reticulum] + H2O [endoplasmic reticulum] => 7alpha-hydroxycholest-4-en-3-one [cytosol] + ADP [endoplasmic reticulum] + H+ [endoplasmic reticulum] + Pi [endoplasmic reticulum]
   Evidence: PMID 12543708 Closed in the default model.

3732. Transport of 7Alpha-Hydroxycholest-4-En-3-One, Active Transport (MAR11383)
   7alpha-hydroxycholest-4-en-3-one [cytosol] + ATP [cytosol] + H2O [cytosol] => ADP [cytosol] + H+ [cytosol] + Pi [cytosol] + 7alpha-hydroxycholest-4-en-3-one [extracellular]
   Genes: ABCB11 or ABCC3 or ABCC11
   Evidence: PMID 19498215 Closed in the default model.

3733. Transport of 7Alpha-Hydroxycholest-4-En-3-One, Sodium Symport (MAR11384)
   7alpha-hydroxycholest-4-en-3-one [cytosol] + Na+ [cytosol] => Na+ [extracellular] + 7alpha-hydroxycholest-4-en-3-one [extracellular]
   Genes: SLC10A1
   Evidence: PMID 19498215 Closed in the default model.

3734. MAR05203
   apoB100 [cytosol] => apoB100 [endoplasmic reticulum]
   Evidence: PMID 12006608 Closed in the default model.

3735. MAR05211
   apoE [cytosol] => apoE [endoplasmic reticulum]
   Evidence: PMID 12006608 Closed in the default model.

3736. MAR09177
   etiocholanolone [cytosol] <=> etiocholanolone [endoplasmic reticulum]

3737. Transport of 3Alpha-Hydroxy-5Beta-Androstan-17-One, Endoplasmatic Reticulum (MAR11853)
   ATP [cytosol] + etiocholanolone [endoplasmic reticulum] + H2O [cytosol] => ADP [cytosol] + etiocholanolone [cytosol] + H+ [cytosol] + Pi [cytosol]
   Evidence: PMID 15290871 Closed in the default model.

3738. Transport of 3Alpha-Hydroxy-5Beta-Androstan-17-One, Extracellular (MAR11759)
   ATP [cytosol] + etiocholanolone [cytosol] + H2O [cytosol] => ADP [cytosol] + etiocholanolone [extracellular] + H+ [cytosol] + Pi [cytosol]
   Genes: ABCB1
   Evidence: PMID 15290871

3739. Transport of Pristanoyl Coenzyme A, Peroxisomal (MAR01647)
   Pristanoyl Coenzyme A [peroxisome] <=> Pristanoyl Coenzyme A [cytosol]

3740. Transport of Pristanoylcoa from Cytosol to Peroxisomes. (MAR06775)
   ATP [cytosol] + H2O [cytosol] + Pristanoyl Coenzyme A [cytosol] => ADP [cytosol] + H+ [cytosol] + Pi [cytosol] + Pristanoyl Coenzyme A [peroxisome]
   Genes: ABCD3
   Evidence: PMID 11356164

3741. Phosphatidylserine Flippase (MAR01661)
   ATP [cytosol] + H2O [cytosol] + PS-LD pool [extracellular] => ADP [cytosol] + H+ [cytosol] + Pi [cytosol] + PS-LD pool [cytosol]
   Genes: ATP8A1 or ATP10A
   Evidence: PMID 10198212, 10856717, 11353404 Closed in the default model.

3742. Phosphatidylserine Flippase (MAR01664)
   ATP [cytosol] + H2O [cytosol] + PS-LD pool [cytosol] => ADP [cytosol] + H+ [cytosol] + Pi [cytosol] + PS-LD pool [mitochondria]
   Genes: ATP8A1 or ATP10A
   Evidence: PMID 10198212, 10856717, 11353404 Closed in the default model.

3743. Transport of Phosphatidylserine (MAR01669), EC 2.7.8.8
   PS-LD pool [extracellular] <=> PS-LD pool [cytosol]

3744. Phosphatidylserine Transport by ABCa1 (MAR09901)
   ATP [cytosol] + H2O [cytosol] + PS-LD pool [cytosol] => ADP [cytosol] + H+ [cytosol] + Pi [cytosol] + PS-LD pool [extracellular]
   Genes: ABCA1 Closed in the default model.

3745. Cholesterol Ester Transporter (MAR01827)
   cholesterol-ester pool [extracellular] <=> cholesterol-ester pool [cytosol]
   Evidence: PMID 12840657

3746. Transport of Cholesterol Ester (MAR07742)
   cholesterol-ester pool [cytosol] => cholesterol-ester pool [extracellular] Closed in the default model.

3747. Free Diffusion (MAR02225)
   HCO3- [cytosol] <=> HCO3- [mitochondria]
   Evidence: PMID 911815

3748. Release of B12 by SIMPle Diffusion (MAR06873)
   cobamide-coenzyme [cytosol] => cobamide-coenzyme [extracellular] Closed in the default model.

3749. Transport of Adenosylcobalamin into the Intestine (MAR06884)
   cobamide-coenzyme [extracellular] => cobamide-coenzyme [cytosol]
   Genes: CUBN and CBLIF and AMN
   Evidence: PMID 19832808 Closed in the default model.

3750. Transport of Glycylproline by the Apical Pept1 Amino Acid Transporters (MAR06913)
   H+ [extracellular] + Glycylproline [extracellular] => H+ [cytosol] + Glycylproline [cytosol]
   Genes: SLC15A1
   Evidence: PMID 7858848, 14965252, 14977407, 10330047 Closed in the default model.

3751. Transport of Glycylproline (MAR10486)
   Glycylproline [cytosol] <=> Glycylproline [extracellular]
   Evidence: PMID 24870542

3752. Hydrolysis of Leucylleucine (MAR07149)
   H2O + Leucylleucine => 2 leucine  (cytosol)
   Genes: LAP3
   Evidence: PMID 1908238, 1931152 Closed in the default model.

3753. Transport of Leucylleucine by the Apical Pept1 Amino Acid Transporters (MAR07150)
   H+ [extracellular] + Leucylleucine [extracellular] => H+ [cytosol] + Leucylleucine [cytosol]
   Genes: SLC15A1
   Evidence: PMID 7858848, 14965252, 14977407, 10330047 Closed in the default model.

3754. Transport of Leucylleucine, Reversible (MAR10485)
   Leucylleucine [cytosol] => Leucylleucine [extracellular]
   Evidence: PMID 24870542 Closed in the default model.

3755. Transport of Prolylglycine by the Apical Pept1 Amino Acid Transporters (MAR07192)
   H+ [extracellular] + L-Prolinylglycine [extracellular] => H+ [cytosol] + L-Prolinylglycine [cytosol]
   Genes: SLC15A1
   Evidence: PMID 7858848, 14965252, 14977407, 10330047 Closed in the default model.

3756. Transport of Prolylglycine (MAR10487)
   L-Prolinylglycine [cytosol] <=> L-Prolinylglycine [extracellular]
   Evidence: PMID 24870542

3757. Vitamin Transport by ABCa4 (MAR09903)
   ATP [cytosol] + H2O [cytosol] + retinal [extracellular] => ADP [cytosol] + H+ [cytosol] + Pi [cytosol] + retinal [cytosol]
   Genes: ABCA4 Closed in the default model.

3758. Transport of Retinal (MAR10483)
   retinal [cytosol] <=> retinal [extracellular]
   Evidence: PMID 24870542

3759. Transport of O-Propanoylcarnitine (MAR09913)
   Na+ [cytosol] + O-propanoylcarnitine [cytosol] => Na+ [extracellular] + O-propanoylcarnitine [extracellular]
   Genes: SLC22A5

3760. Transport of O-Propanoylcarnitine (MAR11275)
   O-propanoylcarnitine [extracellular] => O-propanoylcarnitine [cytosol] Closed in the default model.

3761. Transport of O-Propanoylcarnitine, Sodium Symport (MAR10367)
   O-propanoylcarnitine [cytosol] => O-propanoylcarnitine [extracellular] Closed in the default model.

3762. Transport of 6Z,9Z-Octadecadienoylcarnitine (MAR09914)
   (6Z,9Z)-octadecadienoylcarnitine [cytosol] + Na+ [cytosol] => Na+ [extracellular] + (6Z,9Z)-octadecadienoylcarnitine [extracellular]
   Genes: SLC22A5 Closed in the default model.

3763. Transport of 6Z,9Z-Octadecadienoylcarnitine (MAR11272)
   (6Z,9Z)-octadecadienoylcarnitine [extracellular] => (6Z,9Z)-octadecadienoylcarnitine [cytosol] Closed in the default model.

3764. Transport of L-Oleoylcarnitine (MAR09915)
   Na+ [cytosol] + octadecenoylcarnitine(5) [cytosol] => Na+ [extracellular] + octadecenoylcarnitine(5) [extracellular]
   Genes: SLC22A5 Closed in the default model.

3765. Transport of L-Oleoylcarnitine (MAR11274)
   octadecenoylcarnitine(5) [extracellular] <=> octadecenoylcarnitine(5) [cytosol]

3766. Transport of O-Octadecanoyl-R-Carnitine (MAR09916)
   Na+ [cytosol] + stearoylcarnitine [cytosol] => Na+ [extracellular] + stearoylcarnitine [extracellular]
   Genes: SLC22A5 Closed in the default model.

3767. Transport of O-Octadecanoyl-R-Carnitine (MAR11277)
   stearoylcarnitine [extracellular] <=> stearoylcarnitine [cytosol]

3768. Transport of Palmitoleoyl-Carnitine (MAR09918)
   Na+ [cytosol] + palmitoleoyl-carnitine [cytosol] => Na+ [extracellular] + palmitoleoyl-carnitine [extracellular]
   Genes: SLC22A5 Closed in the default model.

3769. Transport of Palmitoleoyl-Carnitine (MAR11270)
   palmitoleoyl-carnitine [extracellular] <=> palmitoleoyl-carnitine [cytosol]

3770. Transport of Elaidic Carnitine, Sodium Symport (MAR09957), EC 3.1.1.4
   (9E)-octadecenoylcarnitine [cytosol] + Na+ [cytosol] => Na+ [extracellular] + (9E)-octadecenoylcarnitine [extracellular] Closed in the default model.

3771. Transport of Elaidic Carnitine (MAR11269)
   (9E)-octadecenoylcarnitine [extracellular] => (9E)-octadecenoylcarnitine [cytosol] Closed in the default model.

3772. Transport of Elaidic Carnitine by Diffusion (MAR10178)
   (9E)-octadecenoylcarnitine [cytosol] => (9E)-octadecenoylcarnitine [extracellular] Closed in the default model.

3773. Transport of Tetradecanoyl Carnitine, Sodium Symport (MAR09961), EC 3.1.1.4
   Na+ [cytosol] + tetradecenoylcarnitine(5) [cytosol] => Na+ [extracellular] + tetradecenoylcarnitine(5) [extracellular] Closed in the default model.

3774. Transport of Tetradecanoyl Carnitine (MAR11280)
   tetradecenoylcarnitine(5) [extracellular] <=> tetradecenoylcarnitine(5) [cytosol]

3775. Transport of 12-Hydroperoxyeicosa-5, 8, 10, 14-Tetraenoate, by FATP (MAR09962), EC 3.1.1.4
   12(S)-HPETE [cytosol] + ATP [cytosol] + H2O [cytosol] => 12(S)-HPETE [extracellular] + ADP [cytosol] + H+ [cytosol] + Pi [cytosol]
   Evidence: PMID 9831619, 5555776, 23104810 Closed in the default model.

3776. Transport of 12-Hydroperoxyeicosa-5, 8, 10, 14-Tetraenoate, by Diffusion (MAR11569)
   12(S)-HPETE [extracellular] => 12(S)-HPETE [cytosol]
   Evidence: PMID 17494091, 17164132, 8593700

3777. Transport of 15(S)-HPETE, Active Transport (MAR09963), EC 3.1.1.4
   15(S)-HPETE [cytosol] + ATP [cytosol] + H2O [cytosol] => ADP [cytosol] + H+ [cytosol] + Pi [cytosol] + 15(S)-HPETE [extracellular]
   Evidence: PMID 23104810 Closed in the default model.

3778. Transport of 15(S)-HPETE, Diffusion (MAR11570)
   15(S)-HPETE [extracellular] => 15(S)-HPETE [cytosol]
   Evidence: PMID 17494091, 17164132, 8593700

3779. Transport of 5-Amino-4-Oxopentanoate, Proton Symport (MAR09985), EC 3.1.1.4
   5-aminolevulinate [cytosol] + 2 H+ [cytosol] <=> 2 H+ [extracellular] + 5-aminolevulinate [extracellular]
   Evidence: PMID 11752223

3780. 5-Aminolevulinate Transport in via Proton Symport (MAR11307)
   H+ [extracellular] + 5-aminolevulinate [extracellular] => 5-aminolevulinate [cytosol] + H+ [cytosol]
   Evidence: PMID 21749716 Closed in the default model.

3781. Transport of 11, 12-EET, FATP (MAR10146)
   11,12-EET [cytosol] + ATP [cytosol] + H2O [cytosol] => ADP [cytosol] + H+ [cytosol] + Pi [cytosol] + 11,12-EET [extracellular]
   Evidence: PMID 23104810 Closed in the default model.

3782. Transport of 11, 12-EET, Diffusion (MAR11574)
   11,12-EET [extracellular] => 11,12-EET [cytosol]
   Evidence: PMID 17494091, 17164132, 8593700

3783. Transport of 14, 15-EET, Active Transport (MAR10147)
   14,15-EET [cytosol] + ATP [cytosol] + H2O [cytosol] => ADP [cytosol] + H+ [cytosol] + Pi [cytosol] + 14,15-EET [extracellular]
   Evidence: PMID 9831619, 5555776, 23104810 Closed in the default model.

3784. Transport of 14, 15-EET, Diffusion (MAR11575)
   14,15-EET [extracellular] => 14,15-EET [cytosol]
   Evidence: PMID 17494091, 17164132, 8593700

3785. Transport of 12S-HHT, FATP (MAR10154)
   12(S)-HHT [cytosol] + ATP [cytosol] + H2O [cytosol] => ADP [cytosol] + H+ [cytosol] + Pi [cytosol] + 12(S)-HHT [extracellular]
   Evidence: PMID 24653705, 9831619, 5555776, 23104810 Closed in the default model.

3786. Transport of 12S-HHT by Diffusion (MAR11576)
   12(S)-HHT [extracellular] => 12(S)-HHT [cytosol]
   Evidence: PMID 17494091, 17164132, 8593700

3787. Transport of 15-Hydroxy- (8Z, 11Z, 13E)-Eicosatrienoate, Active Transport (MAR10165)
   15(S)-HETrE [cytosol] + ATP [cytosol] + H2O [cytosol] => ADP [cytosol] + H+ [cytosol] + Pi [cytosol] + 15(S)-HETrE [extracellular]
   Evidence: PMID 24653705, 9831619, 5555776, 23104810

3788. Transport of 15-Hydroxy- (8Z, 11Z, 13E)-Eicosatrienoate, Active (MAR11578)
   ATP [cytosol] + H2O [cytosol] + 15(S)-HETrE [extracellular] => 15(S)-HETrE [cytosol] + ADP [cytosol] + H+ [cytosol] + Pi [cytosol]
   Genes: SLC27A5 or SLC27A6 or SLC27A1 or SLC27A2 or SLC27A3 or SLC27A4
   Evidence: PMID 16868315, 17901542, 16357361, 17495600 Closed in the default model.

3789. Transport of 15(S)-HEPE, Active Transport (MAR10171)
   15(S)-HEPE [cytosol] + ATP [cytosol] + H2O [cytosol] => ADP [cytosol] + H+ [cytosol] + Pi [cytosol] + 15(S)-HEPE [extracellular]
   Evidence: PMID 24653705, 9831619, 5555776, 23104810 Closed in the default model.

3790. Transport of 15(S)-HEPE, Diffusion (MAR11579)
   15(S)-HEPE [extracellular] => 15(S)-HEPE [cytosol]
   Evidence: PMID 17494091, 17164132, 8593700

3791. Transport of 14, 15-DIHETE, Active Transport (MAR10173)
   14,15-DiHETE [cytosol] + ATP [cytosol] + H2O [cytosol] => ADP [cytosol] + H+ [cytosol] + Pi [cytosol] + 14,15-DiHETE [extracellular]
   Evidence: PMID 24653705, 9831619, 5555776, 23104810 Closed in the default model.

3792. Transport of 14, 15-DIHETE, Diffusion (MAR11580)
   14,15-DiHETE [extracellular] => 14,15-DiHETE [cytosol]
   Evidence: PMID 17494091, 17164132, 8593700

3793. Malonate Transport, Antiport with Chloride (MAR10361)
   chloride [extracellular] + malonate [cytosol] => chloride [cytosol] + malonate [extracellular]
   Evidence: PMID 3627105 Closed in the default model.

3794. Transport of L-Cysteate, Taurine Transport System (MAR10379)
   chloride [extracellular] + 2 Na+ [extracellular] + L-cysteate [extracellular] => chloride [cytosol] + L-cysteate [cytosol] + 2 Na+ [cytosol]
   Evidence: PMID 4716833 Closed in the default model.

3795. Transport of L-Cysteate, Diffusion (MAR12112)
   L-cysteate [cytosol] => L-cysteate [mitochondria]

3796. Secretion of P-Cresol Sulfate (MAR10466)
   P-Cresol Sulfate [cytosol] => P-Cresol Sulfate [extracellular]
   Evidence: PMID 21343587 Closed in the default model.

3797. Uptake of P-Cresol Sulfate (MAR10467)
   P-Cresol Sulfate [extracellular] => P-Cresol Sulfate [cytosol]
   Evidence: PMID 21343587 Closed in the default model.

3798. 3-Hydroxycinnamic Acid Uptake (MAR10468)
   3-Hydroxycinnamic Acid [extracellular] => 3-Hydroxycinnamic Acid [cytosol]
   Evidence: PMID 12904817 Closed in the default model.

3799. 3-Hydroxycinanmic Acid Secretion (MAR10469)
   3-Hydroxycinnamic Acid [cytosol] => 3-Hydroxycinnamic Acid [extracellular]
   Evidence: PMID 12904817 Closed in the default model.

3800. 3-Hydroxyphenylpropionic Acid Uptake (MAR10470)
   3-Hydroxyphenylpropionic Acid (3-Hppa) [extracellular] => 3-Hydroxyphenylpropionic Acid (3-Hppa) [cytosol]
   Evidence: PMID 12904817, 12663291 Closed in the default model.

3801. 3-Hydroxyphenylpropionic Acid Secretion (MAR10471)
   3-Hydroxyphenylpropionic Acid (3-Hppa) [cytosol] => 3-Hydroxyphenylpropionic Acid (3-Hppa) [extracellular]
   Evidence: PMID 12904817, 12663291 Closed in the default model.

3802. Transport of L-Normetanephrine (MAR10479)
   normetanephrine [extracellular] => normetanephrine [cytosol]
   Evidence: PMID 24870542 Closed in the default model.

3803. L-Normetanephrine Seceretion via Secretory Vesicle (ATP Driven) (MAR11314)
   2 ATP [cytosol] + 2 H2O [cytosol] + 3 normetanephrine [cytosol] => 2 ADP [cytosol] + 2 H+ [cytosol] + 2 Pi [cytosol] + 3 normetanephrine [extracellular]
   Evidence: PMID 21749716

3804. N-Acetylneuraminate Proton Symport (MAR11308), EC 3.1.4.12
   H+ [extracellular] + N-acetylneuraminate [extracellular] => H+ [cytosol] + N-acetylneuraminate [cytosol]
   Evidence: PMID 21749716 Closed in the default model.

3805. N-Acetylneuraminate Export (MAR11323)
   N-acetylneuraminate [cytosol] => N-acetylneuraminate [extracellular]
   Evidence: PMID 25901891

3806. Transport of 1-Phosphatidyl-1D-Myo-Inositol (MAR11583)
   PI pool [cytosol] => PI pool [extracellular]
   Evidence: PMID 8145081 Closed in the default model.

3807. Transport of 1-Phosphatidyl-1D-Myo-Inositol, Vescicular (MAR11649), EC 3.6.3.44, 3.6.3.1
   PI pool [extracellular] => PI pool [cytosol]
   Evidence: PMID 10856719

3808. Transport of 1-Palmitoylglycerophosphoinositol (MAR11584)
   1-Palmitoylglycerophosphoinositol [cytosol] => 1-Palmitoylglycerophosphoinositol [extracellular]
   Evidence: PMID 8145081 Closed in the default model.

3809. Transport of 1-Palmitoylglycerophosphoinositol, Vescicular (MAR11651)
   1-Palmitoylglycerophosphoinositol [extracellular] => 1-Palmitoylglycerophosphoinositol [cytosol]
   Evidence: PMID 10856719 Closed in the default model.

3810. Transport of 1-Arachidonoylglycerophosphoinositol (MAR11585)
   1-Arachidonoylglycerophosphoinositol [cytosol] => 1-Arachidonoylglycerophosphoinositol [extracellular]
   Evidence: PMID 8145081 Closed in the default model.

3811. Transport of 1-Arachidonoylglycerophosphoinositol, Vescicular (MAR11650)
   1-Arachidonoylglycerophosphoinositol [extracellular] => 1-Arachidonoylglycerophosphoinositol [cytosol]
   Evidence: PMID 10856719 Closed in the default model.

3812. Transport of 1-Stearoylglycerophosphoinositol (MAR11586)
   1-Stearoylglycerophosphoinositol [cytosol] => 1-Stearoylglycerophosphoinositol [extracellular]
   Evidence: PMID 8145081 Closed in the default model.

3813. Transport of 1-Stearoylglycerophosphoinositol, Vescicular (MAR11652)
   1-Stearoylglycerophosphoinositol [extracellular] => 1-Stearoylglycerophosphoinositol [cytosol]
   Evidence: PMID 10856719 Closed in the default model.